Pentose phosphate pathway in Paraclostridium bifermentans ATCC 19299
Subsystem of Clostridium bifermentans ATCC 19299 (qBioTurin/EpiCell_CDifficile), a genome-scale metabolic model of Paraclostridium bifermentans ATCC 19299. It holds 16 reactions and 19 genes.

- ATP + 2-deoxy-D-ribose → 2-deoxy-D-ribose 5-phosphate(2-) + ADP + H+ in the cytosol. Deoxyribokinase (EC 2.7.1.15), encoded by g.208271.CDS.3400 or g.208271.CDS.2133.
- 2-deoxy-D-ribose 5-phosphate(2-) ⇌ acetaldehyde + Glyceraldehyde 3-phosphate in the cytosol. 2-Deoxy-D-ribose-5-phosphate acetaldehyde-lyase, encoded by g.208271.CDS.2951 or g.208271.CDS.2230.
- Glyceraldehyde 3-phosphate + Sedoheptulose 7-phosphate ⇌ D-Erythrose 4-phosphate + D-Fructose 6-phosphate in the cytosol. Transaldolase (EC 2.2.1.2), encoded by g.208271.CDS.2990 or g.208271.CDS.3310 or g.208271.CDS.2228.
- Sedoheptulose 1,7-bisphosphate ⇌ Dihydroxyacetone phosphate + D-Erythrose 4-phosphate in the cytosol. Sedoheptulose 1,7-bisphosphate D-glyceraldehyde-3-phosphate-lyase (EC 4.1.2, 4.1.2.13), encoded by g.208271.CDS.413.
- D-Erythrose 4-phosphate + D-xylulose 5-phosphate(2-) ⇌ D-Fructose 6-phosphate + Glyceraldehyde 3-phosphate in the cytosol. Transketolase (EC 2.2.1.1), encoded by g.208271.CDS.2365 or g.208271.CDS.2820.
- alpha-D-Ribose 5-phosphate + D-xylulose 5-phosphate(2-) ⇌ Glyceraldehyde 3-phosphate + Sedoheptulose 7-phosphate in the cytosol. Transketolase (EC 2.2.1.1), encoded by g.208271.CDS.2365 or g.208271.CDS.2820.
- ATP + Sedoheptulose 7-phosphate → ADP + H+ + Sedoheptulose 1,7-bisphosphate in the cytosol. ATPSedoheptulose 7-phosphate 1-phosphotransferase (EC 2.7.1, 2.7.1.11), encoded by g.208271.CDS.2038 or (g.208271.CDS.248 or g.208271.CDS.852).
- 2-Deoxy-D-ribose 1-phosphate ⇌ 2-deoxy-D-ribose 5-phosphate(2-) in the cytosol. 2-Deoxy-D-Ribose 1-Phosphate 1, 5-Phosphomutase Ec:5.4.2.7, encoded by g.208271.CDS.1303 or g.208271.CDS.1337.
- alpha-D-Ribose 1-phosphate ⇌ alpha-D-Ribose 5-phosphate in the cytosol. Phosphopentomutase (EC 5.4.2, 5.4.2.2, 5.4.2.7), encoded by g.208271.CDS.1303 or g.208271.CDS.1337.
- ATP + alpha-D-Ribose 5-phosphate ⇌ AMP + H+ + 5-Phospho-alpha-D-ribose 1-diphosphate in the cytosol. Phosphoribosylpyrophosphate Synthetase (EC 2.7.6.1), encoded by g.208271.CDS.2963.
- alpha-D-Ribose 5-phosphate ⇌ D-ribulose 5-phosphate(2-) in the cytosol. Ribose-5-Phosphate Isomerase (EC 5.3.1.6), encoded by g.208271.CDS.2614.
- D-ribulose 5-phosphate(2-) ⇌ D-xylulose 5-phosphate(2-) in the cytosol. Ribulose 5-Phosphate 3-Epimerase (EC 5.1.3.1), encoded by g.208271.CDS.2096.
- ATP + D-ribose → ADP + H+ + alpha-D-Ribose 5-phosphate in the cytosol. Ribokinase (EC 2.7.1.15), encoded by g.208271.CDS.3400 or g.208271.CDS.2133.
- ATP + D-ribulose → ADP + H+ + D-ribulose 5-phosphate(2-) in the cytosol. D-Ribulokinase, encoded by g.208271.CDS.2088.
- ATP + L-Ribulose → ADP + H+ + L-Ribulose 5-phosphate in the cytosol. L-ribulokinase (L-ribulose) (EC 2.7.1.16), no gene assigned.
- ATP + D-xylulose → ADP + H+ + D-xylulose 5-phosphate(2-) in the cytosol. Xylulokinase (EC 2.7.1.17), no gene assigned.